1267000.5 (emmamglass/Bacterial_Pathogens_GENRE_Database): Aminoacyl-tRNA biosynthesis
Organism: Metamycoplasma hominis ATCC 27545
21 reactions and 24 genes.
The model file names no subsystems; reactions are grouped by the subsystem or pathway that their identifiers have in BiGG, VMH, KEGG or MetaCyc, so a group may be only a fragment of its pathway.
Gene identifiers with a prefix, such as mhom:MLBD4_00560, appear to be sequence matches in KEGG and can belong to other species.

reaction | equation | compartment | EC | gene rule | PMID
L-Threonine:tRNA(Thr) ligase (AMP-forming) | L-Threonine + tRNA(Thr) + ATP <=> L-Threonyl-tRNA(Thr) + PPi + AMP + 2 H+ | cytosol | 6.1.1.3 | mhom:MLBD4_00560 | -
L-Tryptophan -tRNA(Trp) ligase (AMP-forming) | L-Tryptophan + tRNA(Trp) + ATP <=> L-Tryptophanyl-tRNA(Trp) + PPi + AMP + H+ | cytosol | 6.1.1.2 | mhom:MLBD4_00565 | -
L-Leucine:tRNA(Leu) ligase (AMP-forming) | L-Leucine + tRNA(Leu) + ATP <=> L-Leucyl-tRNA + PPi + AMP + H+ | cytosol | 6.1.1.4 | mhom:MLBD4_01785 | -
L-Serine:tRNA(Ser) ligase (AMP-forming) | tRNA(Ser) + ATP + L-Serine <=> L-Seryl-tRNA(Ser) + PPi + AMP + 2 H+ | cytosol | 6.1.1.11 | mhom:MLBD4_02465 | -
L-Phenylalanine:tRNA(Ala) ligase (AMP-forming) | L-Phenylalanine + tRNA(Phe) + ATP <=> L-Phenylalanyl-tRNA(Phe) + PPi + AMP + H+ | cytosol | 6.1.1.20 | mhom:MLBD4_00630 or mhom:MLBD4_00625 | -
L-Methionine:tRNAMet ligase (AMP-forming) | L-Methionine + tRNA(Met) + ATP <=> PPi + AMP + H+ + L-Methionyl-tRNA | cytosol | 6.1.1.10 | mhom:MLBD4_00725 | -
Histidyl-tRNA synthetase | L-Histidine + tRNA(His) + ATP <=> L-Histidyl-tRNA(His) + PPi + AMP + H+ | cytosol | 6.1.1.21 | mhom:MLBD4_01055 | -
Glycine:tRNA(Gly) ligase (AMP-forming) | tRNA(Gly) + ATP + Glycine <=> Glycyl-tRNA(Gly) + PPi + AMP + H+ | cytosol | 6.1.1.14 | mhom:MLBD4_01220 | -
L-Cysteine:tRNA(Cys) ligase (AMP-forming) | tRNA(Cys) + L-Cysteine + ATP <=> L-Cysteinyl-tRNA(Cys) + PPi + AMP + H+ | cytosol | 6.1.1.16 | mpu:MYPU_1770 or mhom:MLBD4_00305 | -
L-Lysine:tRNALys ligase (AMP-forming) | tRNA(Lys) + ATP + L-Lysine <=> L-Lysyl-tRNA + PPi + AMP | cytosol | 6.1.1.6 | mho:MHO_4040 | -
Aspartyl-tRNA synthetase | L-Aspartate + tRNA(Asp) + ATP <=> L-Aspartyl-tRNA(Asp) + PPi + AMP + H+ | cytosol | 6.1.1.12, 6.1.1.23 | mhom:MLBD4_01060 | -
L-Proline:tRNA(Pro) ligase (AMP-forming) | tRNA(Pro) + ATP + L-Proline <=> L-Prolyl-tRNA(Pro) + PPi + AMP + 2 H+ | cytosol | 6.1.1.15 | mhom:MLBD4_02450 | -
Alanine---Trna Ligase | L-Alanine + tRNA(Ala) + ATP <=> L-Alanyl-tRNA + PPi + AMP + H+ | cytosol | 6.1.1.7 | mhom:MLBD4_00695 | -
Asparaginyl-Trna Synthetase, Miotchondrial | L-Asparagine + tRNA(Asn) + ATP <=> PPi + AMP + H+ + Asn-tRNA(Asn) | cytosol | 6.1.1.22 | mhom:MLBD4_02680 | -
Asp-tRNA(Asn):L-glutamine amido-ligase (ADP-forming) | Asn-tRNA(Asn) + ADP + Phosphate + L-Glutamate + 2 H+ <=> Asp-tRNA(Asn) + H2O + ATP + L-Glutamine | cytosol | 6.3.5.6 | mhom:MLBD4_00220 or mho:MHO_0430 or mhom:MLBD4_00225 | -
Glu-Trna(Gln):L-Glutamine Amido-Ligase(Adp-Forming) | L-Glutamine + Glu-tRNA(Gln) + H2O + ATP <=> L-Glutamate + Gln-tRNA(Gln) + ADP + Phosphate + H+ | cytosol | 6.3.5.7 | mhom:MLBD4_00220 or mho:MHO_0430 or mhom:MLBD4_00225 | -
Glutamate-Trna Ligase (Glutamyl-Trna Synthetase) (Glurs), Putative | tRNA(Gln) + ATP + L-Glutamate <=> PPi + AMP + Glu-tRNA(Gln) | cytosol | 6.1.1.24 | mhom:MLBD4_02560 | -
L-Tyrosine:tRNA(Tyr) ligase (AMP-forming) | tRNA(Tyr) + ATP + L-Tyrosine <=> L-Tyrosyl-tRNA(Tyr) + PPi + AMP + H+ | cytosol | 6.1.1.1 | mhom:MLBD4_01545 | -
L-Valine:tRNAVal ligase (AMP-forming) | L-Valine + tRNA(Val) + ATP <=> L-Valyl-tRNA(Val) + PPi + AMP + H+ | cytosol | 6.1.1.9 | mhom:MLBD4_00240 | -
Isoleucyl-tRNA synthetase | L-Isoleucine + tRNA(Ile) + ATP <=> L-Isoleucyl-tRNA(Ile) + PPi + AMP + H+ | cytosol | 6.1.1.5 | mhom:MLBD4_01780 | -
Arginyl-tRNA synthetase | tRNA(Arg) + ATP + L-Arginine <=> L-Arginyl-tRNA + PPi + AMP + H+ | cytosol | 6.1.1.19 | mhom:MLBD4_00300 | -

Genes: mhom:MLBD4_00560, mhom:MLBD4_00565, mhom:MLBD4_01785, mhom:MLBD4_02465, mhom:MLBD4_00630, mhom:MLBD4_00625, mhom:MLBD4_00725, mhom:MLBD4_01055, mhom:MLBD4_01220, mhom:MLBD4_00220, mho:MHO_0430, mhom:MLBD4_00225, mpu:MYPU_1770, mhom:MLBD4_00305, mho:MHO_4040, mhom:MLBD4_01060, mhom:MLBD4_02560, mhom:MLBD4_02450, mhom:MLBD4_00695, mhom:MLBD4_02680, mhom:MLBD4_01545, mhom:MLBD4_00240, mhom:MLBD4_01780, mhom:MLBD4_00300